Methionine and cysteine metabolism in Weissella confusa
Subsystem of Weissella_confusa_MAG_01_testmultiplegenomes (TheMEMOLab/SalmonMicrobialGenomeAtlas_SMGA), a genome-scale metabolic model of Weissella confusa. It holds 10 reactions and 9 genes.

1. S-adenosylhomocysteine nucleosidase reversible, EC 3.2.2.9
   S-Adenosyl-L-homocysteine + Water ⇌ Adenine + S-Ribosyl-L-homocysteine  (cytosol)
   Genes: Weissella_confusa_MAG_01__testmultiplegenomes.RAST.CDS.579

2. S-ribosylhomocysteine cleavage enzyme, EC 4.4.1.21
   S-Ribosyl-L-homocysteine → 4,5-dihydroxy-2,3-pentanedione + L-homocysteine  (cytosol)
   Genes: Weissella_confusa_MAG_01__testmultiplegenomes.RAST.CDS.618 or Weissella_confusa_MAG_01__testmultiplegenomes.RAST.CDS.1299

3. O-Acetyl-L-homoserine acetate-lyase
   O-Acetyl-L-homoserine + Reduced thioredoxin + thiosulfate(2-) ⇌ Acetate + proton + L-homocysteine + Sulfite + Oxidized thioredoxin  (cytosol)
   Genes: Weissella_confusa_MAG_01__testmultiplegenomes.RAST.CDS.1281

4. L-methionine-S-oxide reductase, reversible
   L-Methionine Sulfoxide + Reduced thioredoxin ⇌ Water + L-methionine + Oxidized thioredoxin  (cytosol)
   Genes: (Weissella_confusa_MAG_01__testmultiplegenomes.RAST.CDS.1006 or Weissella_confusa_MAG_01__testmultiplegenomes.RAST.CDS.398) or Weissella_confusa_MAG_01__testmultiplegenomes.RAST.CDS.177

5. methionine adenosyltransferase, reversible
   ATP + Water + L-methionine ⇌ S-Adenosyl-L-methionine + hydrogenphosphate + Diphosphate  (cytosol)
   Genes: Weissella_confusa_MAG_01__testmultiplegenomes.RAST.CDS.1192

6. O-acetylhomoserine (thiol)-lyase, EC 2.5.1.49
   O-Acetyl-L-homoserine + Hydrogen sulfide → Acetate + proton + L-homocysteine  (cytosol)
   Genes: Weissella_confusa_MAG_01__testmultiplegenomes.RAST.CDS.1281

7. L-methionine-R-sulfoxide reductase, EC 1.8.4.14
   L-methionine-R-sulfoxide + Reduced thioredoxin → Water + L-methionine + Oxidized thioredoxin  (cytosol)
   Genes: Weissella_confusa_MAG_01__testmultiplegenomes.RAST.CDS.177

8. O-succinylhomoserine lyase (L-cysteine), EC 2.5.1.48
   L-cysteine + O-Succinyl-L-homoserine → L-cystathionine + proton + Succinate  (cytosol)
   Genes: Weissella_confusa_MAG_01__testmultiplegenomes.RAST.CDS.1281

9. cystathionine b-lyase, EC 4.4.1.8
   L-cystathionine + Water → L-homocysteine + Ammonium + Pyruvate  (cytosol)
   Genes: Weissella_confusa_MAG_01__testmultiplegenomes.RAST.CDS.1296

10. O-succinylhomoserine lyase (H2S), irreversible, EC 2.5.1.-, 2.5.1.48
   Hydrogen sulfide + O-Succinyl-L-homoserine → proton + L-homocysteine + Succinate  (cytosol)
   Genes: Weissella_confusa_MAG_01__testmultiplegenomes.RAST.CDS.1281

Genes: Weissella_confusa_MAG_01__testmultiplegenomes.RAST.CDS.579, Weissella_confusa_MAG_01__testmultiplegenomes.RAST.CDS.1281, Weissella_confusa_MAG_01__testmultiplegenomes.RAST.CDS.1296, Weissella_confusa_MAG_01__testmultiplegenomes.RAST.CDS.1192, Weissella_confusa_MAG_01__testmultiplegenomes.RAST.CDS.1006, Weissella_confusa_MAG_01__testmultiplegenomes.RAST.CDS.398, Weissella_confusa_MAG_01__testmultiplegenomes.RAST.CDS.177, Weissella_confusa_MAG_01__testmultiplegenomes.RAST.CDS.618, Weissella_confusa_MAG_01__testmultiplegenomes.RAST.CDS.1299